Reactions with no subsystem in Lacticaseibacillus nasuensis JCM 17158 (part 2 of 2)
Subsystem of Lactobacillus nasuensis JCM 17158 (Tjmoutinho/Lactobacillus), a genome-scale metabolic model of Lacticaseibacillus nasuensis JCM 17158. It holds 253 reactions and 187 genes.

reaction | equation | compartment | EC | gene rule | PMID
ATP:sedoheptulose 1-phosphotransferase | ATP + Volemulose <-> ADP + Sedoheptulose 1-phosphate | cytosol | 2.7.1.3 | 1291734_._4_._peg_._18 | -
reduced-riboflavin:NAD+ oxidoreductase | NADH + 2 H+ + Riboflavin <-> NAD + Reduced riboflavin | cytosol | 1.5.1.30, 1.5.1.41 | 1291734_._4_._peg_._920 | -
2-Acetolactate carboxy-lyase | H+ + ALCTT -> CO2 + ACTN | cytosol | 4.1.1.5 | 1291734_._4_._peg_._1476 | -
NAD kinase (dTTP) | NAD + TTP <-> NADP + H+ + dTDP | cytosol | 2.7.1.23 | 1291734_._4_._peg_._1642 | -
methionyl aminopeptidase | H2O + gly-pro-L -> Glycine + L-Proline | cytosol | - | 1291734_._4_._peg_._2093 or (1291734_._4_._peg_._2057 or 1291734_._4_._peg_._916) or 1291734_._4_._peg_._2090 or 1291734_._4_._peg_._2090 | -
FACOAL150(anteiso) | ATP + CoA + fa4 -> PPi + AMP + fa4coa | cytosol | 6.2.1.3 | 1291734_._4_._peg_._1516 | -
isotetradecanoyl-phosphatidate cytidylyltransferase | CTP + 1,2-diisotetradecanoyl-sn-glycerol 3-phosphate <-> PPi + H+ + CDP-1,2-diisotetradecanoylglycerol | cytosol | 2.7.7.41 | 1291734_._4_._peg_._987 | -
lactate oxidation | L-Lactate + Ubiquinone-8 -> Pyruvate + Ubiquinol-8 | cytosol | 1.1.2.3 | 1291734_._4_._peg_._725 | -
2-Acetolactate pyruvate-lyase (carboxylating) | TPP + ALCTT <-> Pyruvate + 2-Hydroxyethyl-ThPP | cytosol | 2.2.1.6 | 1291734_._4_._peg_._1477 | -
Biuret amidohydrolase | H2O + H+ + Biuret <-> CO2 + NH3 + Urea | cytosol | 3.5.1.84 | 1291734_._4_._peg_._1036 or 1291734_._4_._peg_._601 | -
Undecaprenyl-diphospho-N-acetylmuramoyl-(N-acetylglucosamine)- | ATP + NH3 + Undecaprenyl-diphospho-N-acetylmuramoyl-(N-acetylglucosamine)-L-alanyl-D-glutamyl-L-lysyl-D-alanyl-D-alanine -> ADP + Phosphate + H+ + Undecaprenyl-diphospho-N-acetylmuramoyl-(N-acetylglucosamine)-L-alanyl-D-glutaminyl-L-lysyl-D-alanyl-D-alanine | cytosol | 6.3.1.2 | 1291734_._4_._peg_._859 | -
guanylate kinase (GMP:dATP) | H+ + dATP + GMP <-> GDP + dADP | cytosol | - | 1291734_._4_._peg_._929 | -
rxn03282 | NAD + 5beta-Cholestane-3alpha,7alpha,26-triol <-> NADH + H+ + 3alpha,7alpha-Dihydroxy-5beta-cholestan-26-al | cytosol | 1.1.1.1 | 1291734_._4_._peg_._317 or 1291734_._4_._peg_._420 | -
Isomaltose 6-alpha-D-glucanohydrolase | H2O + Brachiose -> 2 D-Glucose | cytosol | 3.2.1.10 | 1291734_._4_._peg_._1428 or 1291734_._4_._peg_._1446 or 1291734_._4_._peg_._1723 | -
RNA transcription | -> RNA transcription | cytosol | - | 1291734_._4_._peg_._1207 and 1291734_._4_._peg_._1767 and 1291734_._4_._peg_._1852 and 1291734_._4_._peg_._1853 and 1291734_._4_._peg_._341 and 1291734_._4_._peg_._375 and 1291734_._4_._peg_._376 and 1291734_._4_._peg_._953 and 1291734_._4_._peg_._993 | -
N-Methylhexanamide amidohydrolase | H2O + N-Methylhexanamide <-> Methanamine + Hexanoate | cytosol | 3.5.1.39 | 1291734_._4_._peg_._1614 | -
CDP-diacylglycerol synthetase (n-C12:0) | CTP + 1,2-didodecanoyl-sn-glycerol 3-phosphate <-> PPi + H+ + CDP-1,2-didodecanoylglycerol | cytosol | 2.7.7.41 | 1291734_._4_._peg_._987 | -
alpha-D-Hexose 1-phosphate 1,6-phosphomutase | alpha-D-Hexose 1-phosphate <-> alpha-D-Hexose 6-phosphate | cytosol | 5.4.2.2 | 1291734_._4_._peg_._1720 or 1291734_._4_._peg_._829 | -
aminopeptidase | H2O + Ala-Leu -> L-Alanine + L-Leucine | cytosol | 3.4.13.18 | 1291734_._4_._peg_._2093 or (1291734_._4_._peg_._2057 or 1291734_._4_._peg_._916) or 1291734_._4_._peg_._2090 or 1291734_._4_._peg_._2090 | -
isotetradecanoyl-lipoteichoic acid synthesis (n=24), linked, unsubstituted | 24 CDPglycerol + Diglucosyl-1,2 diisotetradecanoylglycerol <-> 24 CMP + 24 H+ + Isotetradecanoyllipoteichoic acid (n=24), linked, unsubstituted | cytosol | 2.7.8.12 | 1291734_._4_._peg_._1974 | -
isotetradecanoyl-lipoteichoic acid synthesis (n=24), unlinked, D-alanine substituted | 24 ATP + 24 D-Alanine + Isotetradecanoyllipoteichoic acid (n=24), linked, unsubstituted -> 24 PPi + 24 AMP + 48 H+ + Isotetradecanoyllipoteichoic acid (n=24), linked, D-alanine substituted | cytosol | - | 1291734_._4_._peg_._1846 | -
Secondary_alcohol:NAD+ oxidoreductase | NAD + Secondary alcohol <-> NADH + H+ + Ketone | cytosol | 1.1.1.1 | 1291734_._4_._peg_._317 or 1291734_._4_._peg_._420 | -
FACOAL170(anteiso) | ATP + CoA + fa12 -> PPi + AMP + fa12coa | cytosol | 6.2.1.3 | 1291734_._4_._peg_._1516 | -
Protein biosynthesis | -> Protein biosynthesis | cytosol | - | (1291734_._4_._peg_._1094 or 1291734_._4_._peg_._813) and (1291734_._4_._peg_._1482 or 1291734_._4_._peg_._486) and 1291734_._4_._peg_._1005 and 1291734_._4_._peg_._1006 and 1291734_._4_._peg_._1093 and 1291734_._4_._peg_._11 and 1291734_._4_._peg_._1137 and 1291734_._4_._peg_._1151 and 1291734_._4_._peg_._1161 and 1291734_._4_._peg_._1184 and 1291734_._4_._peg_._1204 and 1291734_._4_._peg_._1205 and 1291734_._4_._peg_._1291 and 1291734_._4_._peg_._1292 and 1291734_._4_._peg_._1471 and 1291734_._4_._peg_._1626 and 1291734_._4_._peg_._1683 and 1291734_._4_._peg_._1712 and 1291734_._4_._peg_._1768 and 1291734_._4_._peg_._1792 and 1291734_._4_._peg_._1794 and 1291734_._4_._peg_._2006 and 1291734_._4_._peg_._2007 and 1291734_._4_._peg_._2008 and 1291734_._4_._peg_._2026 and 1291734_._4_._peg_._2027 and 1291734_._4_._peg_._2161 and 1291734_._4_._peg_._277 and 1291734_._4_._peg_._279 and 1291734_._4_._peg_._318 and 1291734_._4_._peg_._319 and 1291734_._4_._peg_._340 and 1291734_._4_._peg_._342 and 1291734_._4_._peg_._343 and 1291734_._4_._peg_._344 and 1291734_._4_._peg_._348 and 1291734_._4_._peg_._349 and 1291734_._4_._peg_._350 and 1291734_._4_._peg_._351 and 1291734_._4_._peg_._352 and 1291734_._4_._peg_._353 and 1291734_._4_._peg_._354 and 1291734_._4_._peg_._355 and 1291734_._4_._peg_._356 and 1291734_._4_._peg_._357 and 1291734_._4_._peg_._358 and 1291734_._4_._peg_._359 and 1291734_._4_._peg_._360 and 1291734_._4_._peg_._361 and 1291734_._4_._peg_._362 and 1291734_._4_._peg_._363 and 1291734_._4_._peg_._364 and 1291734_._4_._peg_._365 and 1291734_._4_._peg_._366 and 1291734_._4_._peg_._367 and 1291734_._4_._peg_._372 and 1291734_._4_._peg_._373 and 1291734_._4_._peg_._412 and 1291734_._4_._peg_._464 and 1291734_._4_._peg_._481 and 1291734_._4_._peg_._502 and 1291734_._4_._peg_._529 and 1291734_._4_._peg_._551 and 1291734_._4_._peg_._56 and 1291734_._4_._peg_._732 and 1291734_._4_._peg_._737 and 1291734_._4_._peg_._791 and 1291734_._4_._peg_._798 and 1291734_._4_._peg_._913 and 1291734_._4_._peg_._915 and 1291734_._4_._peg_._933 and 1291734_._4_._peg_._961 and 1291734_._4_._peg_._967 and 1291734_._4_._peg_._979 | -
CDP-diacylglycerol synthetase (n-C16:1) | CTP + 1,2-dihexadec-9-enoyl-sn-glycerol 3-phosphate <-> PPi + H+ + CDP-1,2-dihexadec-9-enoylglycerol | cytosol | 2.7.7.41 | 1291734_._4_._peg_._987 | -
anteisopentadecanoyl-phosphatidate cytidylyltransferase | CTP + 1,2-dianteisopentadecanoyl-sn-glycerol 3-phosphate <-> PPi + H+ + CDP-1,2-dianteisopentadecanoylglycerol | cytosol | 2.7.7.41 | 1291734_._4_._peg_._987 | -
fatty-acid--CoA ligase (hexadecenoate), peroxisomal | ATP + CoA + hexadecenoate -> PPi + AMP + Hexadecenoyl-CoA | cytosol | - | 1291734_._4_._peg_._1516 | -
Maltodextrin glucosidase (dextrin) | 5 H2O + Dextrin -> 6 D-Glucose | cytosol | - | 1291734_._4_._peg_._1428 or 1291734_._4_._peg_._1446 or 1291734_._4_._peg_._1723 | -
UDPglucosamine 4-epimerase | UDP-glucosamine <-> UDP-galactosamine | cytosol | 5.1.3.16 | 1291734_._4_._peg_._662 | -
Arbutin 6-phosphate glucohydrolase | H2O + Arbutin-6P <-> D-glucose-6-phosphate + Quinol | cytosol | 3.2.1.86 | 1291734_._4_._peg_._1787 or 1291734_._4_._peg_._1862 or 1291734_._4_._peg_._1881 | -
trehalose 6-phosphate:phosphate b-D-glucosyltransferase | Phosphate + Trehalose 6-phosphate <-> D-glucose-6-phosphate + beta-D-Glucose 1-phosphate | cytosol | 2.4.1.216 | 1291734_._4_._peg_._828 | -
6-phospho-beta-glucosidase | H2O + Salicin-6P -> D-glucose-6-phosphate + Saligenin | cytosol | - | 1291734_._4_._peg_._1787 or 1291734_._4_._peg_._1862 or 1291734_._4_._peg_._1881 | -
ATP:erythritol 4-phosphotransferase | ATP + Phycite <-> ADP + D-Erythritol 4-phosphate | cytosol | 2.7.1.27 | 1291734_._4_._peg_._1358 or 1291734_._4_._peg_._38 | -
rxn04132 | H2O + 5-Hydroxyisourate -> CO2 + H+ + (R)-Allantoin | cytosol | - | - | -
L-Lactate dehydrogenase (menaquinone) | L-Lactate + Menaquinone 8 -> Pyruvate + Menaquinol 8 | cytosol | 1.1.2.3 | 1291734_._4_._peg_._725 | -
anteisopentadecanoyl-lipoteichoic acid synthesis (n=24), linked, unsubstituted | 24 CDPglycerol + Diglucosyl-1,2 dianteisopentadecanoylglycerol <-> 24 CMP + 24 H+ + Anteisopentadecanoyllipoteichoic acid (n=24), linked, unsubstituted | cytosol | 2.7.8.12 | 1291734_._4_._peg_._1974 | -
anteisopentadecanoyl-lipoteichoic acid synthesis (n=24), unlinked, D-alanine substituted | 24 ATP + 24 D-Alanine + Anteisopentadecanoyllipoteichoic acid (n=24), linked, unsubstituted -> 24 PPi + 24 AMP + 47 H+ + Anteisopentadecanoyllipoteichoic acid (n=24), linked, D-alanine substituted | cytosol | - | 1291734_._4_._peg_._1846 | -
ATP:protein-L-histidine N(pi)-phosphotransferase | ATP + Protein histidine <-> ADP + H+ + Protein N-pros-phosphohistidine | cytosol | 2.7.13.1 | 1291734_._4_._peg_._1367 or 1291734_._4_._peg_._825 | -
FACOAL140(ISO) | ATP + CoA + fa1 -> PPi + AMP + fa1coa | cytosol | 6.2.1.3 | 1291734_._4_._peg_._1516 | -
CDP-diacylglycerol synthetase (n-C18:1) | CTP + 1,2-dioctadec-11-enoyl-sn-glycerol 3-phosphate <-> PPi + H+ + CDP-1,2-dioctadec-11-enoylglycerol | cytosol | 2.7.7.41 | 1291734_._4_._peg_._987 | -
rxn06750 | CMP-N-acetylneuraminate + GM2 <-> CMP + H+ + GD2 | cytosol | 2.4.99.8 | 1291734_._4_._peg_._923 | -
CDP-diacylglycerol synthetase (n-C16:0) | CTP + 1,2-dihexadecanoyl-sn-glycerol 3-phosphate <-> PPi + H+ + CDP-1,2-dihexadecanoylglycerol | cytosol | 2.7.7.41 | 1291734_._4_._peg_._987 | -
PPTT | Isopentenyldiphosphate + pendp -> PPi + H+ + all-trans-Hexaprenyl diphosphate | cytosol | 2.5.1.-, 2.5.1.33 | (1291734_._4_._peg_._110 or 1291734_._4_._peg_._494) or 1291734_._4_._peg_._493 | -
trans-hexaprenyltranstransferase | Isopentenyldiphosphate + all-trans-Hexaprenyl diphosphate -> PPi + H+ + all-trans-Heptaprenyl diphosphate | cytosol | 2.5.1.-, 2.5.1.30 | (1291734_._4_._peg_._110 or 1291734_._4_._peg_._494) and 1291734_._4_._peg_._493 | -
rxn12008 | Isopentenyldiphosphate + all-trans-Heptaprenyl diphosphate -> PPi + H+ + Farnesylfarnesylgeraniol | cytosol | 2.5.1.- | - | -
[Protein]-L-serine epimerase | Protein serine <-> [Protein]-D-serine | cytosol | 5.1.1.16 | 1291734_._4_._peg_._404 | -
ADP:D-ribose-5-phosphate adenylyltransferase | ADP + ribose-5-phosphate <-> Phosphate + ADPribose | cytosol | 2.7.7.35 | 1291734_._4_._peg_._1971 | -
FACOAL170(ISO) | ATP + CoA + fa11 -> PPi + AMP + fa11coa | cytosol | 6.2.1.3 | 1291734_._4_._peg_._1516 | -
isopentadecanoyl-lipoteichoic acid synthesis (n=24), linked, unsubstituted | 24 CDPglycerol + Diglucosyl-1,2 diisopentadecanoylglycerol <-> 24 CMP + 24 H+ + Isopentadecanoyllipoteichoic acid (n=24), linked, unsubstituted | cytosol | 2.7.8.12 | 1291734_._4_._peg_._1974 | -
isopentadecanoyl-lipoteichoic acid synthesis (n=24), unlinked, D-alanine substituted | 24 ATP + 24 D-Alanine + Isopentadecanoyllipoteichoic acid (n=24), linked, unsubstituted -> 24 PPi + 24 AMP + 48 H+ + Isopentadecanoyllipoteichoic acid (n=24), linked, D-alanine substituted | cytosol | - | 1291734_._4_._peg_._1846 | -
CMP-N-acetylneuraminate:alpha-N-acetylneuraminyl-2,3-beta-D-galactoside alpha-2,8-N-acetylneuraminyltransferase | CMP-N-acetylneuraminate + alpha-N-Acetylneuraminyl-2,3-beta-D-galactosyl-R <-> CMP + H+ + alpha-N-Acetylneuraminyl-2,8-alpha-N-acetylneuraminyl-2,3-beta-D- galactosyl-R | cytosol | 2.4.99.8 | 1291734_._4_._peg_._923 | -
Lysolecithin 2,3-acylmutase | 3-Lysolecithin <-> 2-Lysolecithin | cytosol | 5.4.1.1 | 1291734_._4_._peg_._1584 or 1291734_._4_._peg_._2014 | -
FACOAL150(ISO) | ATP + CoA + fa3 -> PPi + AMP + fa3coa | cytosol | 6.2.1.3 | 1291734_._4_._peg_._1516 | -
isopentadecanoyl-phosphatidate cytidylyltransferase | CTP + 1,2-diisopentadecanoyl-sn-glycerol 3-phosphate <-> PPi + H+ + CDP-1,2-diisopentadecanoylglycerol | cytosol | 2.7.7.41 | 1291734_._4_._peg_._987 | -
6-phospho-beta-D-glucosyl-(1->4)-D-glucose 6-phosphoglucohydrolase | H2O + cellobiose 6-phoshate -> D-Glucose + D-glucose-6-phosphate | cytosol | 3.2.1.86 | (1291734_._4_._peg_._1787 or 1291734_._4_._peg_._1862 or 1291734_._4_._peg_._1881) or (1291734_._4_._peg_._1787 or 1291734_._4_._peg_._1862 or 1291734_._4_._peg_._1881) | -
myristoyl-lipoteichoic acid synthesis (n=24), linked, unsubstituted | 24 CDPglycerol + Diglucosyl-1,2 dimyristoylglycerol <-> 24 CMP + 24 H+ + Myristoyllipoteichoic acid (n=24), linked, unsubstituted | cytosol | 2.7.8.12 | 1291734_._4_._peg_._1974 | -
myristoyl-lipoteichoic acid synthesis (n=24), unlinked, D-alanine substituted | 24 ATP + 24 D-Alanine + Myristoyllipoteichoic acid (n=24), linked, unsubstituted -> 24 PPi + 24 AMP + 50 H+ + Myristoyllipoteichoic acid (n=24), linked, D-alanine substituted | cytosol | - | 1291734_._4_._peg_._1846 | -
Undecaprenyl-diphospho-N-acetylmuramoyl-(N-acetylglucosamine)- | ATP + NH3 + Undecaprenyl-diphospho-N-acetylmuramoyl--N-acetylglucosamine-L-ala-D-glu-meso-2-6-diaminopimeloyl-D-ala-D-ala -> ADP + Phosphate + H+ + Undecaprenyl-diphospho-N-acetylmuramoyl-(N-acetylglucosamine)-L-alanyl-D-glutaminyl-meso-2,6-diaminopimeloyl-D-alanyl-D-alanine | cytosol | 6.3.1.2 | 1291734_._4_._peg_._859 | -
CDP-glycerol:poly(glycerophosphate) glycerophosphotransferase | 45 CDPglycerol + N-Acetyl-beta-D-mannosaminyl-1,4-N-acetyl-D- glucosaminyldiphosphoundecaprenol <-> 45 CMP + 45 H+ + Prenol-45n teichoic acid | cytosol | 2.7.8.12 | 1291734_._4_._peg_._1974 | -
D-alanine-poly(phosphoribitol) ligase | 45 ATP + 45 D-Alanine + Prenol-45n teichoic acid -> 45 PPi + 45 AMP + 90 H+ + Prenol-45n teichoic acid-alanine substituted | cytosol | 6.1.1.13 | 1291734_._4_._peg_._1843 and 1291734_._4_._peg_._1844 and 1291734_._4_._peg_._1846 | -
Poly(glycerol-phosphate) alpha-glucosyltransferase | 45 UDP-glucose + Prenol-45n teichoic acid -> 45 UDP + Prenol-45n teichoic acid-glucose substituted | cytosol | 2.4.1.52 | - | -
adenylate kinase (Inorganic triphosphate) | AMP + Triphosphate <-> ADP + PPi | cytosol | - | 1291734_._4_._peg_._346 | -
rxn04133 | H2O + 5-Hydroxyisourate -> CO2 + H+ + Allantoin | cytosol | - | - | -
palmitoyl-lipoteichoic acid synthesis (n=24), linked, unsubstituted | 24 CDPglycerol + Diglucosyl-1,2 dipalmitoylglycerol <-> 24 CMP + 24 H+ + Palmitoyllipoteichoic acid (n=24), linked, unsubstituted | cytosol | 2.7.8.12 | 1291734_._4_._peg_._1974 | -
palmitoyl-lipoteichoic acid synthesis (n=24), unlinked, D-alanine substituted | 24 ATP + 24 D-Alanine + Palmitoyllipoteichoic acid (n=24), linked, unsubstituted -> 24 PPi + 24 AMP + 48 H+ + Palmitoyllipoteichoic acid (n=24), linked, D-alanine substituted | cytosol | - | 1291734_._4_._peg_._1846 | -
hydrogen peroxide reductase (thioredoxin) | H2O2 + trdrd -> 2 H2O + trdox | cytosol | 1.11.1.- | Thioredoxin or Thioredoxin | -
CDP-diacylglycerol synthetase (n-C14:0) | CTP + 1,2-ditetradecanoyl-sn-glycerol 3-phosphate <-> PPi + H+ + CDP-1,2-ditetradecanoylglycerol | cytosol | 2.7.7.41 | 1291734_._4_._peg_._987 | -
fatty-acid--CoA ligase (octadecenoate) | ATP + CoA + octadecenoate -> PPi + AMP + Octadecenoyl-CoA | cytosol | - | 1291734_._4_._peg_._1516 | -
2-dehydropantoate formaldehyde-lyase (3-methyl-2-oxobutanoate-forming) | 2-Dehydropantoate <-> Formaldehyde + 3-Methyl-2-oxobutanoate | cytosol | 2.1.2.11, 4.1.2.12 | 1291734_._4_._peg_._1524 | -
Lysophospholipase L1 (2-acylglycerophosphoglycerol, n-C18:0) (periplasm) | H+ + ocdca + Glycerophosphoglycerol -> H2O + 1-Acyl-sn-glycero-3-phosphoglycerol octadecanoyl | cytosol | 3.1.1.5 | - | -
Phospholipase A2 (phosphatidylglycerol, n-C18:0) (periplasm) | H+ + ocdca + 1-Acyl-sn-glycero-3-phosphoglycerol octadecanoyl -> H2O + Phosphatidylglycerol dioctadecanoyl | cytosol | 3.1.1.4 | - | -
stearoyl-cardiolipin synthase | 2 Phosphatidylglycerol dioctadecanoyl -> Glycerol + Stearoylcardiolipin (B. subtilis) | cytosol | - | - | -
S-adenosylmethione:2-demthylmenaquinone methyltransferase (menaquinone 7) | S-Adenosyl-homocysteine + H+ + Menaquinone 7 -> S-Adenosyl-L-methionine + 2dmmq7 | cytosol | - | - | -
1,4-dihydroxy-2-naphthoate octaprenyltransferase | NADH + CO2 + PPi + H+ + 2dmmq7 -> NAD + 1-4-Dihydroxy-2-naphthoate + all-trans-Heptaprenyl diphosphate | cytosol | - | - | -
TECA4S | H2O + 30 UDP-glucose + 30 UDP-N-acetyl-D-galactosamine -> 30 UDP + 30 H+ + 30 UMP + tcam | cytosol | - | - | -
2-octaprenyl-6-methoxyphenol hydroxylase | O2 + 2-Octaprenyl-6-methoxyphenol -> H2O + 2-Octaprenyl-6-methoxy-1,4-benzoquinone | cytosol | - | - | -
Adenosine 3',5'-bisphosphate 3'-phosphohydrolase | H2O + Adenosine 3-5-bisphosphate -> Phosphate + AMP | cytosol | 3.1.3.7 | - | -
Lysophospholipase L2 (2-acylglycerophosphoethanolamine, n-C18:0) | H+ + Glycerophosphoethanolamine + ocdca -> H2O + 2-Acyl-sn-glycero-3-phosphoethanolamine (n-C18:0) | cytosol | 3.1.1.5 | - | -
Phospholipase A1 (phosphatidylethanolamine, n-C18:0) (periplasm) | H+ + ocdca + 2-Acyl-sn-glycero-3-phosphoethanolamine (n-C18:0) -> H2O + phosphatidylethanolamine dioctadecanoyl | cytosol | 3.1.1.32 | - | -
2-octaprenylphenol hydroxylase | O2 + 2 2-Octaprenylphenol -> 2 2-Octaprenyl-6-hydroxyphenol | cytosol | - | - | -
glycogen synthase (ADPGlc) | ADPglucose + glycogen(n-1) <-> ADP + Glycogen | cytosol | 2.4.1.21 | 1291734_._4_._peg_._60 | -
1,4-alpha-glucan-branching enzyme | Phosphate + Glycogen <-> Glucose-1-phosphate + glycogen(n-1) | cytosol | - | 1291734_._4_._peg_._59 | -
7-methyl-3-hydroxy-octanoyl-ACP hydro-lyase | 7-methyl-3-hydroxy-octanoyl-ACP -> H2O + 7-methyl-trans-oct-2-enoyl-ACP | cytosol | 4.2.1.0 | - | -
7-methyl-trans-oct-2-enoyl-ACP:NADP+ oxidoreductase (A-specific) | NADPH + H+ + 7-methyl-trans-oct-2-enoyl-ACP -> NADP + 7-methyl-octanoyl-ACP | cytosol | 1.3.1.0 | - | -
7-methyl-octanoyl-ACP:malonyl-[acyl-carrier-protein] C-acyltransferase (decarboxylating) | Malonyl-acyl-carrierprotein- + 7-methyl-octanoyl-ACP -> CO2 + ACP + 9-methyl-3-oxo-decanoyl-ACP | cytosol | 2.3.1.0 | - | -
2-methylbutanoyl-CoA:[acyl-carrier-protein] transferase | 2-Methylbutyryl-CoA + ACP -> CoA + H+ + 2-methylbutyryl-ACP | cytosol | 2.3.1.0 | - | -
4-methyl-3-oxo-hexanoyl-ACP:malonyl-[acyl-carrier-protein] C-acyltransferase (decarboxylating) | Malonyl-acyl-carrierprotein- + 2-methylbutyryl-ACP -> CO2 + ACP + 4-methyl-3-oxo-hexanoyl-ACP | cytosol | 2.3.1.0 | - | -
Fatty acid biosynthesis (n-C18:0) | 8 H2O + 16 NADP + 7 CO2 + 7 ACP + Octadecanoyl-ACP -> 16 NADPH + 15 H+ + Acetoacetyl-ACP + 7 Malonyl-acyl-carrierprotein- | cytosol | - | - | -
12-methyl-tetra-decanoyl-ACP:malonyl-[acyl-carrier-protein] C-acyltransferase (decarboxylating) | Malonyl-acyl-carrierprotein- + 12-methyl-tetra-decanoyl-ACP -> CO2 + ACP + 14-methyl-3-oxo-hexa-decanoyl-ACP | cytosol | 2.3.1.0 | - | -
3-methylbutanoyl-CoA:[acyl-carrier-protein] transferase | Isovaleryl-CoA + ACP -> CoA + H+ + isovaleryl-ACP | cytosol | 2.3.1.0 | - | -
3-methylbutanoyl-ACP:malonyl-[acyl-carrier-protein] C-acyltransferase (decarboxylating) | Malonyl-acyl-carrierprotein- + isovaleryl-ACP -> CO2 + ACP + 5-methyl-3-oxo-hexanoyl-ACP | cytosol | 2.3.1.0 | - | -
5-methyl-3-oxo-hexanoyl-ACP:NADP+ oxidoreductase | NADPH + H+ + 5-methyl-3-oxo-hexanoyl-ACP -> NADP + 5-methyl-3-hydroxy-hexanoyl-ACP | cytosol | 1.1.1.0 | - | -
5-methyl-3-hydroxy-hexanoyl-ACP hydro-lyase | 5-methyl-3-hydroxy-hexanoyl-ACP -> H2O + 5-methyl-trans-hex-2-enoyl-ACP | cytosol | 4.2.1.0 | - | -
5-methyl-trans-hex-2-enoyl-ACP:NADP+ oxidoreductase (A-specific) | NADPH + H+ + 5-methyl-trans-hex-2-enoyl-ACP -> NADP + 5-methyl-hexanoyl-ACP | cytosol | 1.3.1.0 | - | -
5-methyl-hexanoyl-ACP:malonyl-[acyl-carrier-protein] C-acyltransferase (decarboxylating) | Malonyl-acyl-carrierprotein- + 5-methyl-hexanoyl-ACP -> CO2 + ACP + 7-methyl-3-oxo-octanoyl-ACP | cytosol | 2.3.1.0 | - | -
7-methyl-3-oxo-octanoyl-ACP:NADP+ oxidoreductase | NADPH + H+ + 7-methyl-3-oxo-octanoyl-ACP -> NADP + 7-methyl-3-hydroxy-octanoyl-ACP | cytosol | 1.1.1.0 | - | -
14-methyl-3-oxo-hexa-decanoyl-ACP:NADP+ oxidoreductase | NADPH + H+ + 14-methyl-3-oxo-hexa-decanoyl-ACP -> NADP + 14-methyl-3-hydroxy-hexa-decanoyl-ACP | cytosol | 1.1.1.0 | - | -
14-methyl-3-hydroxy-hexa-decanoyl-ACP hydro-lyase | 14-methyl-3-hydroxy-hexa-decanoyl-ACP -> H2O + 14-methyl-trans-hexa-dec-2-enoyl-ACP | cytosol | 4.2.1.0 | - | -
14-methyl-trans-hexa-dec-2-enoyl-ACP:NADP+ oxidoreductase (A-specific) | NADPH + H+ + 14-methyl-trans-hexa-dec-2-enoyl-ACP -> NADP + 14-methyl-hexa-decanoyl-ACP | cytosol | 1.3.1.0 | - | -
14-methyl-hexa-decanoyl-ACP:[acyl-carrier-protein] transferase | CoA + 2 H+ + 14-methyl-hexa-decanoyl-ACP -> fa12coa + ACP | cytosol | 2.3.1.0 | - | -
6-methyl-octanoyl-ACP:malonyl-[acyl-carrier-protein] C-acyltransferase (decarboxylating) | Malonyl-acyl-carrierprotein- + 6-methyl-octanoyl-ACP -> CO2 + ACP + 8-methyl-3-oxo-decanoyl-ACP | cytosol | 2.3.1.0 | - | -
8-methyl-3-oxo-decanoyl-ACP:NADP+ oxidoreductase | NADPH + H+ + 8-methyl-3-oxo-decanoyl-ACP -> NADP + 8-methyl-3-hydroxy-decanoyl-ACP | cytosol | 1.1.1.0 | - | -
8-methyl-3-hydroxy-decanoyl-ACP hydro-lyase | 8-methyl-3-hydroxy-decanoyl-ACP -> H2O + 8-methyl-trans-dec-2-enoyl-ACP | cytosol | 4.2.1.0 | - | -
8-methyl-trans-dec-2-enoyl-ACP:NADP+ oxidoreductase (A-specific) | NADPH + H+ + 8-methyl-trans-dec-2-enoyl-ACP -> NADP + 8-methyl-decanoyl-ACP | cytosol | 1.3.1.0 | - | -
8-methyl-decanoyl-ACP:malonyl-[acyl-carrier-protein] C-acyltransferase (decarboxylating) | Malonyl-acyl-carrierprotein- + 8-methyl-decanoyl-ACP -> CO2 + ACP + 10-methyl-3-oxo-dodecanoyl-ACP | cytosol | 2.3.1.0 | - | -
10-methyl-3-oxo-dodecanoyl-ACP:NADP+ oxidoreductase | NADPH + H+ + 10-methyl-3-oxo-dodecanoyl-ACP -> NADP + 10-methyl-3-hydroxy-dodecanoyl-ACP | cytosol | 1.1.1.0 | - | -
10-methyl-3-hydroxy-dodecanoyl-ACP hydro-lyase | 10-methyl-3-hydroxy-dodecanoyl-ACP -> H2O + 10-methyl-trans-dodec-2-enoyl-ACP | cytosol | 4.2.1.0 | - | -
10-methyl-trans-dodec-2-enoyl-ACP:NADP+ oxidoreductase (A-specific) | NADPH + H+ + 10-methyl-trans-dodec-2-enoyl-ACP -> NADP + 10-methyl-dodecanoyl-ACP | cytosol | 1.3.1.0 | - | -
10-methyl-dodecanoyl-ACP:malonyl-[acyl-carrier-protein] C-acyltransferase (decarboxylating) | Malonyl-acyl-carrierprotein- + 10-methyl-dodecanoyl-ACP -> CO2 + ACP + 12-methyl-3-oxo-tetra-decanoyl-ACP | cytosol | 2.3.1.0 | - | -
12-methyl-3-oxo-tetra-decanoyl-ACP:NADP+ oxidoreductase | NADPH + H+ + 12-methyl-3-oxo-tetra-decanoyl-ACP -> NADP + 12-methyl-3-hydroxy-tetra-decanoyl-ACP | cytosol | 1.1.1.0 | - | -
12-methyl-3-hydroxy-tetra-decanoyl-ACP hydro-lyase | 12-methyl-3-hydroxy-tetra-decanoyl-ACP -> H2O + 12-methyl-trans-tetra-dec-2-enoyl-ACP | cytosol | 4.2.1.0 | - | -
12-methyl-trans-tetra-dec-2-enoyl-ACP:NADP+ oxidoreductase (A-specific) | NADPH + H+ + 12-methyl-trans-tetra-dec-2-enoyl-ACP -> NADP + 12-methyl-tetra-decanoyl-ACP | cytosol | 1.3.1.0 | - | -
4-methyl-hexanoyl-ACP:malonyl-[acyl-carrier-protein] C-acyltransferase (decarboxylating) | Malonyl-acyl-carrierprotein- + 4-methyl-hexanoyl-ACP -> CO2 + ACP + 6-methyl-3-oxo-octanoyl-ACP | cytosol | 2.3.1.0 | - | -
6-methyl-3-oxo-octanoyl-ACP:NADP+ oxidoreductase | NADPH + H+ + 6-methyl-3-oxo-octanoyl-ACP -> NADP + 6-methyl-3-hydroxy-octanoyl-ACP | cytosol | 1.1.1.0 | - | -
6-methyl-3-hydroxy-octanoyl-ACP hydro-lyase | 6-methyl-3-hydroxy-octanoyl-ACP -> H2O + 6-methyl-trans-oct-2-enoyl-ACP | cytosol | 4.2.1.0 | - | -
6-methyl-trans-oct-2-enoyl-ACP:NADP+ oxidoreductase (A-specific) | NADPH + H+ + 6-methyl-trans-oct-2-enoyl-ACP -> NADP + 6-methyl-octanoyl-ACP | cytosol | 1.3.1.0 | - | -
11-methyl-dodecanoyl-ACP:malonyl-[acyl-carrier-protein] C-acyltransferase (decarboxylating) | Malonyl-acyl-carrierprotein- + 11-methyl-dodecanoyl-ACP -> CO2 + ACP + 13-methyl-3-oxo-tetra-decanoyl-ACP | cytosol | 2.3.1.0 | - | -
13-methyl-3-oxo-tetra-decanoyl-ACP:NADP+ oxidoreductase | NADPH + H+ + 13-methyl-3-oxo-tetra-decanoyl-ACP -> NADP + 13-methyl-3-hydroxy-tetra-decanoyl-ACP | cytosol | 1.1.1.0 | - | -
13-methyl-3-hydroxy-tetra-decanoyl-ACP hydro-lyase | 13-methyl-3-hydroxy-tetra-decanoyl-ACP -> H2O + 13-methyl-trans-tetra-dec-2-enoyl-ACP | cytosol | 4.2.1.0 | - | -
13-methyl-trans-tetra-dec-2-enoyl-ACP:NADP+ oxidoreductase (A-specific) | NADPH + H+ + 13-methyl-trans-tetra-dec-2-enoyl-ACP -> NADP + 13-methyl-tetra-decanoyl-ACP | cytosol | 1.3.1.0 | - | -
13-methyl-tetra-decanoyl-ACP:malonyl-[acyl-carrier-protein] C-acyltransferase (decarboxylating) | Malonyl-acyl-carrierprotein- + 13-methyl-tetra-decanoyl-ACP -> CO2 + ACP + 15-methyl-3-oxo-hexa-decanoyl-ACP | cytosol | 2.3.1.0 | - | -
15-methyl-3-oxo-hexa-decanoyl-ACP:NADP+ oxidoreductase | NADPH + H+ + 15-methyl-3-oxo-hexa-decanoyl-ACP -> NADP + 15-methyl-3-hydroxy-hexa-decanoyl-ACP | cytosol | 1.1.1.0 | - | -
15-methyl-3-hydroxy-hexa-decanoyl-ACP hydro-lyase | 15-methyl-3-hydroxy-hexa-decanoyl-ACP -> H2O + 15-methyl-trans-hexa-dec-2-enoyl-ACP | cytosol | 4.2.1.0 | - | -
15-methyl-trans-hexa-dec-2-enoyl-ACP:NADP+ oxidoreductase (A-specific) | NADPH + H+ + 15-methyl-trans-hexa-dec-2-enoyl-ACP -> NADP + 15-methyl-hexa-decanoyl-ACP | cytosol | 1.3.1.0 | - | -
15-methyl-hexa-decanoyl-ACP:[acyl-carrier-protein] transferase | CoA + 2 H+ + 15-methyl-hexa-decanoyl-ACP -> fa11coa + ACP | cytosol | 2.3.1.0 | - | -
9-methyl-decanoyl-ACP:malonyl-[acyl-carrier-protein] C-acyltransferase (decarboxylating) | Malonyl-acyl-carrierprotein- + 9-methyl-decanoyl-ACP -> CO2 + ACP + 11-methyl-3-oxo-dodecanoyl-ACP | cytosol | 2.3.1.0 | - | -
11-methyl-3-oxo-dodecanoyl-ACP:NADP+ oxidoreductase | NADPH + H+ + 11-methyl-3-oxo-dodecanoyl-ACP -> NADP + 11-methyl-3-hydroxy-dodecanoyl-ACP | cytosol | 1.1.1.0 | - | -
11-methyl-3-hydroxy-dodecanoyl-ACP hydro-lyase | 11-methyl-3-hydroxy-dodecanoyl-ACP -> H2O + 11-methyl-trans-dodec-2-enoyl-ACP | cytosol | 4.2.1.0 | - | -
11-methyl-trans-dodec-2-enoyl-ACP:NADP+ oxidoreductase (A-specific) | NADPH + H+ + 11-methyl-trans-dodec-2-enoyl-ACP -> NADP + 11-methyl-dodecanoyl-ACP | cytosol | 1.3.1.0 | - | -
4-methyl-3-oxo-hexanoyl-ACP:NADP+ oxidoreductase | NADPH + H+ + 4-methyl-3-oxo-hexanoyl-ACP -> NADP + 4-methyl-3-hydroxy-hexanoyl-ACP | cytosol | 1.1.1.0 | - | -
4-methyl-3-hydroxy-hexanoyl-ACP hydro-lyase | 4-methyl-3-hydroxy-hexanoyl-ACP -> H2O + 4-methyl-trans-hex-2-enoyl-ACP | cytosol | 4.2.1.0 | - | -
4-methyl-trans-hex-2-enoyl-ACP:NADP+ oxidoreductase (A-specific) | NADPH + H+ + 4-methyl-trans-hex-2-enoyl-ACP -> NADP + 4-methyl-hexanoyl-ACP | cytosol | 1.3.1.0 | - | -
9-methyl-3-oxo-decanoyl-ACP:NADP+ oxidoreductase | NADPH + H+ + 9-methyl-3-oxo-decanoyl-ACP -> NADP + 9-methyl-3-hydroxy-decanoyl-ACP | cytosol | 1.1.1.0 | - | -
9-methyl-3-hydroxy-decanoyl-ACP hydro-lyase | 9-methyl-3-hydroxy-decanoyl-ACP -> H2O + 9-methyl-trans-dec-2-enoyl-ACP | cytosol | 4.2.1.0 | - | -
9-methyl-trans-dec-2-enoyl-ACP:NADP+ oxidoreductase (A-specific) | NADPH + H+ + 9-methyl-trans-dec-2-enoyl-ACP -> NADP + 9-methyl-decanoyl-ACP | cytosol | 1.3.1.0 | - | -
protoporphyrinogen oxidase (anaerobic) | 3 Succinate + Protoporphyrin -> 3 Fumarate + ProtoporphyrinogenIX | cytosol | 1.3.3.4 | - | -
fumarate reductase | Fumarate + 2-Demethylmenaquinol 8 -> Succinate + 2-Demethylmenaquinone 8 | cytosol | 1.3.99.1 | - | -